blankName (saracardoso/Metabolic_Models): Glycosphingolipid biosynthesis-lacto and neolacto series
Organism: Homo sapiens
40 reactions and 25 genes.

1. MAR00859, EC 2.4.1.206
   LacCer pool + UDP-N-acetylglucosamine => H+ + lc3Cer + UDP  (cytosol)
   Genes: B3GNT5

2. MAR00860, EC 2.4.1.86
   lc3Cer + UDP-galactose => H+ + lc4Cer + UDP  (cytosol)
   Genes: B3GALT2 or B3GALT1 or B3GALT5 Closed in the default model.

3. MAR00864, EC 2.4.1.69
   GDP-L-fucose + lc4Cer => GDP + H+ + IV2Fuc-Lc4Cer  (cytosol)
   Genes: FUT1 or FUT2 Closed in the default model.

4. MAR00867, EC 2.4.1.40
   IV2Fuc-Lc4Cer + UDP-N-acetyl-D-galactosamine => H+ + type I A glycolipid + UDP  (cytosol)
   Genes: ABO Closed in the default model.

5. MAR00870, EC 2.4.1.65
   GDP-L-fucose + type I A glycolipid => fucacgalfucgalacglcgalgluside heparan sulfate + GDP + H+  (cytosol)
   Genes: FUT5 or FUT6 or FUT3 Closed in the default model.

6. MAR00868, EC 2.4.1.37
   IV2Fuc-Lc4Cer + UDP-galactose => H+ + type I B glycolipid + UDP  (cytosol)
   Genes: ABO Closed in the default model.

7. MAR00865, EC 2.4.1.87
   lc4Cer + UDP-galactose => G00038 + H+ + UDP  (cytosol)
   Genes: GBGT1 Closed in the default model.

8. MAR00866, EC 2.4.1.69
   G00038 + GDP-L-fucose => GDP + H+ + type I B glycolipid  (cytosol)
   Genes: FUT1 or FUT2 Closed in the default model.

9. MAR00875, EC 2.4.1.-
   lc3Cer + UDP-galactose => H+ + paragloboside + UDP  (cytosol)
   Genes: B4GALT1 or B4GALT2 or B4GALT4 or B4GALT3

10. MAR00876, EC 2.4.99.10
   CMP-N-acetylneuraminate + paragloboside => CMP + H+ + sialyl-3-paragloboside  (cytosol)
   Genes: ST3GAL6 Closed in the default model.

11. MAR00877, EC 2.4.99.8
   CMP-N-acetylneuraminate + sialyl-3-paragloboside => 3,8-LD1 + CMP + H+  (cytosol)
   Genes: ST8SIA1 Closed in the default model.

12. MAR00878, EC 2.4.1.152, 2.4.1.-
   GDP-L-fucose + sialyl-3-paragloboside => GDP + H+ + IV3NeuAc,III3Fuc-nLc4Cer  (cytosol)
   Genes: FUT9 or FUT7 or FUT4 Closed in the default model.

13. MAR00883, EC 2.4.1.69
   GDP-L-fucose + paragloboside => GDP + H+ + IV2Fuc-nLc4Cer  (cytosol)
   Genes: FUT1 or FUT2 Closed in the default model.

14. MAR00884, EC 2.4.1.40
   IV2Fuc-nLc4Cer + UDP-N-acetyl-D-galactosamine => H+ + type II A antigen + UDP  (cytosol)
   Genes: ABO Closed in the default model.

15. MAR00885, EC 2.4.1.-
   type II A antigen + UDP-galactose => G00057 + H+ + UDP  (cytosol) Closed in the default model.

16. MAR00886, EC 2.4.1.69
   G00057 + GDP-L-fucose => GDP + H+ + type III H glycolipid  (cytosol)
   Genes: FUT1 or FUT2 Closed in the default model.

17. MAR00887, EC 2.4.1.40
   type III H glycolipid + UDP-N-acetyl-D-galactosamine => H+ + type III A glycolipid + UDP  (cytosol)
   Genes: ABO Closed in the default model.

18. MAR00889, EC 2.4.1.149, 2.4.1.-
   paragloboside + UDP-N-acetylglucosamine => H+ + nLc5Cer + UDP  (cytosol)
   Genes: B3GNT2 or B4GAT1 or B3GNT4 or B3GNT3

19. MAR00890, EC 2.4.1.-
   nLc5Cer + UDP-galactose => H+ + nLc6Cer + UDP  (cytosol)
   Genes: B4GALT1 or B4GALT2 or B4GALT4 or B4GALT3

20. MAR00891, EC 2.4.1.149, 2.4.1.-
   nLc6Cer + UDP-N-acetylglucosamine => H+ + nLc7Cer + UDP  (cytosol)
   Genes: B3GNT2 or B4GAT1 or B3GNT4 or B3GNT3 Closed in the default model.

21. MAR00892, EC 2.4.1.-
   nLc7Cer + UDP-galactose => H+ + nLc8Cer + UDP  (cytosol)
   Genes: B3GNT3 Closed in the default model.

22. MAR00893, EC 2.4.1.152, 2.4.1.65, 2.4.1.-
   GDP-L-fucose + nLc8Cer => G00084 + GDP + H+  (cytosol)
   Genes: FUT5 or FUT6 or FUT3 or FUT9 or FUT4 Closed in the default model.

23. MAR00894, EC 2.4.1.152, 2.4.1.65, 2.4.1.-
   G00084 + GDP-L-fucose => G00085 + GDP + H+  (cytosol)
   Genes: FUT5 or FUT6 or FUT3 or FUT9 or FUT4 Closed in the default model.

24. MAR00895, EC 2.4.1.152, 2.4.1.65, 2.4.1.-
   G00085 + GDP-L-fucose => G00086 + GDP + H+  (cytosol)
   Genes: FUT5 or FUT6 or FUT3 or FUT9 or FUT4 Closed in the default model.

25. MAR00898, EC 2.4.1.69
   GDP-L-fucose + nLc6Cer => GDP + H+ + VI2Fuc-nLc6  (cytosol)
   Genes: FUT1 or FUT2

26. MAR00899, EC 2.4.1.152, 2.4.1.65, 2.4.1.-
   GDP-L-fucose + VI2Fuc-nLc6 => G00081 + GDP + H+  (cytosol)
   Genes: FUT5 or FUT6 or FUT3 or FUT9 or FUT4

27. MAR00900, EC 2.4.1.152, 2.4.1.65, 2.4.1.-
   G00081 + GDP-L-fucose => G00082 + GDP + H+  (cytosol)
   Genes: FUT5 or FUT6 or FUT3 or FUT9 or FUT4

28. MAR00901, EC 2.4.1.37
   UDP-galactose + VI2Fuc-nLc6 => G00083 + H+ + UDP  (cytosol)
   Genes: ABO Closed in the default model.

29. MAR00902, EC 2.4.1.40
   UDP-N-acetyl-D-galactosamine + VI2Fuc-nLc6 => G00072 + H+ + UDP  (cytosol)
   Genes: ABO Closed in the default model.

30. MAR00903, EC 2.4.1.-
   G00072 + UDP-galactose => G00073 + H+ + UDP  (cytosol) Closed in the default model.

31. MAR00904, EC 2.4.1.69
   G00073 + GDP-L-fucose => G00074 + GDP + H+  (cytosol)
   Genes: FUT1 or FUT2 Closed in the default model.

32. MAR00905, EC 2.4.1.40
   G00074 + UDP-N-acetyl-D-galactosamine => H+ + type IIIAb + UDP  (cytosol)
   Genes: ABO Closed in the default model.

33. MAR00906, EC 2.4.1.150
   nLc6Cer + UDP-N-acetylglucosamine => G00077 + H+ + UDP  (cytosol)
   Genes: GCNT2 Closed in the default model.

34. MAR00907, EC 2.4.1.-
   G00077 + UDP-galactose => H+ + iso-nLc8Cer + UDP  (cytosol) Closed in the default model.

35. MAR00908, EC 2.4.1.69
   GDP-L-fucose + iso-nLc8Cer => GDP + H+ + monofucosyllactoisooctaosylceramide  (cytosol)
   Genes: FUT1 or FUT2 Closed in the default model.

36. MAR00909, EC 2.4.1.69
   GDP-L-fucose + monofucosyllactoisooctaosylceramide => G00079 + GDP + H+  (cytosol)
   Genes: FUT1 or FUT2 Closed in the default model.

37. MAR00910, EC 2.4.99.10
   CMP-N-acetylneuraminate + nLc6Cer => CMP + H+ + VI3NeuAc-nLc6Cer  (cytosol)
   Genes: ST3GAL6 Closed in the default model.

38. MAR00911, EC 2.4.1.152, 2.4.1.65, 2.4.1.-
   GDP-L-fucose + nLc6Cer => GDP + H+ + III3Fuc-nLc6Cer  (cytosol)
   Genes: FUT5 or FUT6 or FUT3 or FUT9 or FUT4 Closed in the default model.

39. MAR00873, EC 2.4.1.65
   G00040 + GDP + H+ => GDP-L-fucose + type I B glycolipid  (cytosol)
   Genes: FUT5 or FUT6 or FUT3 Closed in the default model.

40. MAR00912, EC 2.4.1.23
   sphingosine + UDP-galactose <=> H+ + psychosine + UDP  (cytosol)